Pathway: Biosynthesis of amino acids - Metabacillus dongyingensis
KEGG pathway mdg01230
Organism: Metabacillus dongyingensis (Prokaryotes > Bacteria > Bacilli > Metabacillus)
Projected from a reference pathway through KEGG orthologs, so not all of it need apply to this organism.
Class: Pathway map

This map presents a modular architecture of the biosynthesis pathways of twenty amino acids, which may be viewed as consisting of the core part and its extensions. The core part is the KEGG module for conversion of three-carbon compounds from glyceraldehyde-3P to pyruvate, together with the pathways around serine and glycine. This KEGG module is the most conserved one in the KEGG MODULE database and is found in almost all the completely sequenced genomes. The extensions are the pathways containing the reaction modules RM001, RM033, RM032, and RM002 for biosynthesis of branched-chain amino acids (left) and basic amino acids (bottom), and the pathways for biosynthesis of histidine and aromatic amino acids (top right). It is interesting to note that the so-called essential amino acids that cannot be synthesized in human and other organisms generally appear in these extensions. Furthermore, the bottom extension of basic amino acids appears to be most divergent containing multiple pathways for lysine biosynthesis and multiple gene sets for arginine biosynthesis.

Valine/isoleucine biosynthesis, pyruvate => valine / 2-oxobutanoate => isoleucine (module M00019, complete in this genome):
Step 1: Pyruvate => (S)-2-Acetolactate. (S)-2-Acetolactate + CO2 <=> 2 Pyruvate (R00226, EC 2.2.1.6). Catalysed by acetolactate synthase I/II/III large subunit: ilvB (K8L98_18675); acetolactate synthase I/III small subunit: ilvN (K8L98_18670).
Step 2: (S)-2-Acetolactate <=> 3-Hydroxy-3-methyl-2-oxobutanoic acid (R05071, EC 1.1.1.86). Catalysed by ketol-acid reductoisomerase: ilvC (K8L98_18665).
Step 3: 3-Hydroxy-3-methyl-2-oxobutanoic acid => (R)-2,3-Dihydroxy-3-methylbutanoate. (R)-2,3-Dihydroxy-3-methylbutanoate + NADP+ <=> 3-Hydroxy-3-methyl-2-oxobutanoic acid + NADPH + H+ (R04440, EC 1.1.1.86). Catalysed by ketol-acid reductoisomerase: ilvC.
Alternative to steps 2-3: (S)-2-Acetolactate => (R)-2,3-Dihydroxy-3-methylbutanoate. (R)-2,3-Dihydroxy-3-methylbutanoate + NADP+ <=> (S)-2-Acetolactate + NADPH + H+ (R04439, EC 1.1.1.86). Catalysed by ketol-acid reductoisomerase: ilvC.
Step 4: (R)-2,3-Dihydroxy-3-methylbutanoate => 3-Methyl-2-oxobutanoic acid. (R)-2,3-Dihydroxy-3-methylbutanoate <=> 3-Methyl-2-oxobutanoic acid + H2O (R04441, EC 4.2.1.9). Catalysed by dihydroxy-acid dehydratase: ilvD (K8L98_15890).
Step 5: 3-Methyl-2-oxobutanoic acid <=> L-Valine. L-Valine + 2-Oxoglutarate <=> 3-Methyl-2-oxobutanoic acid + L-Glutamate (R01214, EC 2.6.1.42). Catalysed by branched-chain amino acid aminotransferase: ilvE (K8L98_18680).
Step 6: New starting compound: 2-Oxobutanoate => (S)-2-Aceto-2-hydroxybutanoate. Pyruvate + 2-Oxobutanoate <=> (S)-2-Aceto-2-hydroxybutanoate + CO2 (R08648, EC 2.2.1.6). Catalysed by acetolactate synthase I/II/III large subunit: ilvB; acetolactate synthase I/III small subunit: ilvN.
Step 7: (S)-2-Aceto-2-hydroxybutanoate <=> (R)-3-Hydroxy-3-methyl-2-oxopentanoate (R05069, EC 1.1.1.86). Catalysed by ketol-acid reductoisomerase: ilvC.
Step 8: (R)-3-Hydroxy-3-methyl-2-oxopentanoate => (R)-2,3-Dihydroxy-3-methylpentanoate. (R)-2,3-Dihydroxy-3-methylpentanoate + NADP+ <=> (R)-3-Hydroxy-3-methyl-2-oxopentanoate + NADPH + H+ (R05068, EC 1.1.1.86). Catalysed by ketol-acid reductoisomerase: ilvC.
Step 9: (R)-2,3-Dihydroxy-3-methylpentanoate => (S)-3-Methyl-2-oxopentanoic acid. (R)-2,3-Dihydroxy-3-methylpentanoate <=> (S)-3-Methyl-2-oxopentanoic acid + H2O (R05070, EC 4.2.1.9). Catalysed by dihydroxy-acid dehydratase: ilvD.
Step 10: (S)-3-Methyl-2-oxopentanoic acid <=> L-Isoleucine. L-Isoleucine + 2-Oxoglutarate <=> (S)-3-Methyl-2-oxopentanoic acid + L-Glutamate (R02199, EC 2.6.1.42). Catalysed by branched-chain amino acid aminotransferase: ilvE.

Lysine biosynthesis, acetyl-DAP pathway, aspartate => lysine (module M00525, complete in this genome):
Step 1: L-Aspartate => 4-Phospho-L-aspartate. ATP + L-Aspartate <=> ADP + 4-Phospho-L-aspartate (R00480, EC 2.7.2.4). Catalysed by aspartate kinase: dapG (K8L98_11270), K8L98_13500, K8L98_18750.
Step 2: 4-Phospho-L-aspartate => L-Aspartate 4-semialdehyde. L-Aspartate 4-semialdehyde + Orthophosphate + NADP+ <=> 4-Phospho-L-aspartate + NADPH + H+ (R02291, EC 1.2.1.11). Catalysed by aspartate-semialdehyde dehydrogenase: asd (K8L98_11265).
Step 3: L-Aspartate 4-semialdehyde => (2S,4S)-4-Hydroxy-2,3,4,5-tetrahydrodipicolinate. L-Aspartate 4-semialdehyde + Pyruvate <=> (2S,4S)-4-Hydroxy-2,3,4,5-tetrahydrodipicolinate + H2O (R10147, EC 4.3.3.7). Catalysed by 4-hydroxy-tetrahydrodipicolinate synthase: dapA (K8L98_11275).
Step 4: (2S,4S)-4-Hydroxy-2,3,4,5-tetrahydrodipicolinate => 2,3,4,5-Tetrahydrodipicolinate. 2,3,4,5-Tetrahydrodipicolinate + NAD+ + H2O <=> (2S,4S)-4-Hydroxy-2,3,4,5-tetrahydrodipicolinate + NADH + H+ (R04198, EC 1.17.1.8). Catalysed by 4-hydroxy-tetrahydrodipicolinate reductase: dapB (K8L98_16350). Alternatively: 2,3,4,5-Tetrahydrodipicolinate + NADP+ + H2O <=> (2S,4S)-4-Hydroxy-2,3,4,5-tetrahydrodipicolinate + NADPH + H+ (R04199, EC 1.17.1.8). Catalysed by 4-hydroxy-tetrahydrodipicolinate reductase: dapB.
Step 5: 2,3,4,5-Tetrahydrodipicolinate => N-Acetyl-L-2-amino-6-oxopimelate. 2,3,4,5-Tetrahydrodipicolinate + Acetyl-CoA + H2O <=> N-Acetyl-L-2-amino-6-oxopimelate + CoA (R04364, EC 2.3.1.89). Catalysed by tetrahydrodipicolinate N-acetyltransferase: dapD (K8L98_09680).
Step 6: N-Acetyl-L-2-amino-6-oxopimelate => N6-Acetyl-LL-2,6-diaminoheptanedioate. N6-Acetyl-LL-2,6-diaminoheptanedioate + 2-Oxoglutarate <=> N-Acetyl-L-2-amino-6-oxopimelate + L-Glutamate (R04467, EC 2.6.1.-). Catalysed by aminotransferase: K8L98_09475.
Step 7: N6-Acetyl-LL-2,6-diaminoheptanedioate => LL-2,6-Diaminoheptanedioate. N6-Acetyl-LL-2,6-diaminoheptanedioate + H2O <=> Acetate + LL-2,6-Diaminoheptanedioate (R02733, EC 3.5.1.47). Catalysed by N-acetyldiaminopimelate deacetylase: K8L98_09685.
Step 8: LL-2,6-Diaminoheptanedioate <=> meso-2,6-Diaminoheptanedioate (R02735, EC 5.1.1.7). Catalysed by diaminopimelate epimerase: dapF (K8L98_21450).
Step 9: meso-2,6-Diaminoheptanedioate => L-Lysine. meso-2,6-Diaminoheptanedioate <=> L-Lysine + CO2 (R00451, EC 4.1.1.20). Catalysed by diaminopimelate decarboxylase: lysA (K8L98_16835).

Methionine biosynthesis, aspartate => homoserine => methionine (module M00017, complete in this genome):
Step 1: L-Aspartate => 4-Phospho-L-aspartate. Reaction R00480 (dapG, K8L98_13500, K8L98_18750), as in step 1 of module M00525.
Step 2: 4-Phospho-L-aspartate => L-Aspartate 4-semialdehyde. Reaction R02291 (asd), as in step 2 of module M00525.
Step 3: L-Aspartate 4-semialdehyde => L-Homoserine. L-Homoserine + NAD+ <=> L-Aspartate 4-semialdehyde + NADH + H+ (R01773, EC 1.1.1.3). Catalysed by homoserine dehydrogenase: K8L98_21495. Alternatively: L-Homoserine + NADP+ <=> L-Aspartate 4-semialdehyde + NADPH + H+ (R01775, EC 1.1.1.3). Catalysed by homoserine dehydrogenase: K8L98_21495.
Step 4: L-Homoserine => O-Succinyl-L-homoserine. Succinyl-CoA + L-Homoserine <=> CoA + O-Succinyl-L-homoserine (R01777, EC 2.3.1.46). Catalysed by homoserine O-succinyltransferase/O-acetyltransferase: metA (K8L98_15940).
Step 5: O-Succinyl-L-homoserine => L-Cystathionine. O-Succinyl-L-homoserine + L-Cysteine <=> L-Cystathionine + Succinate (R03260, EC 2.5.1.48). Catalysed by cystathionine gamma-synthase: K8L98_06220.
Step 6: From the product of step 3: L-Homoserine => O-Phospho-L-homoserine. ATP + L-Homoserine <=> ADP + O-Phospho-L-homoserine (R01771, EC 2.7.1.39). Catalysed by homoserine kinase: thrB (K8L98_21485).
Step 7: O-Phospho-L-homoserine => L-Cystathionine. Reaction R13363. No gene is listed for this step.
Step 8: L-Cystathionine => L-Homocysteine. L-Cystathionine + H2O <=> L-Homocysteine + Ammonia + Pyruvate (R01286, EC 4.4.1.13). Catalysed by cysteine-S-conjugate beta-lyase: metC (K8L98_06225); cysteine-S-conjugate beta-lyase: K8L98_07120, K8L98_20245, K8L98_21020.
Step 9: L-Homocysteine => L-Methionine. 5-Methyltetrahydrofolate + L-Homocysteine <=> Tetrahydrofolate + L-Methionine (R00946, EC 2.1.1.13). Catalysed by 5-methyltetrahydrofolate--homocysteine methyltransferase: metH (K8L98_05670); methionine synthase / methylenetetrahydrofolate reductase (NADH): K8L98_05675. Alternatively: 5-Methyltetrahydropteroyltri-L-glutamate + L-Homocysteine <=> Tetrahydropteroyltri-L-glutamate + L-Methionine (R04405, EC 2.1.1.14). Catalysed by 5-methyltetrahydropteroyltriglutamate--homocysteine methyltransferase: metE (K8L98_13525).

Histidine biosynthesis, PRPP => histidine (module M00026, complete in this genome):
Step 1: 5-Phospho-alpha-D-ribose 1-diphosphate => 1-(5-Phospho-D-ribosyl)-ATP. 1-(5-Phospho-D-ribosyl)-ATP + Diphosphate <=> ATP + 5-Phospho-alpha-D-ribose 1-diphosphate (R01071, EC 2.4.2.17). Catalysed by ATP phosphoribosyltransferase: hisG (K8L98_22750); ATP phosphoribosyltransferase regulatory subunit: K8L98_22755.
Step 2: 1-(5-Phospho-D-ribosyl)-ATP => Phosphoribosyl-AMP. 1-(5-Phospho-D-ribosyl)-ATP + H2O <=> Phosphoribosyl-AMP + Diphosphate (R04035, EC 3.6.1.31). Catalysed by phosphoribosyl-AMP cyclohydrolase / phosphoribosyl-ATP pyrophosphohydrolase: hisIE (K8L98_22720).
Step 3: Phosphoribosyl-AMP => 5-(5-Phospho-D-ribosylaminoformimino)-1-(5-phosphoribosyl)-imidazole-4-carboxamide. Phosphoribosyl-AMP + H2O <=> 5-(5-Phospho-D-ribosylaminoformimino)-1-(5-phosphoribosyl)-imidazole-4-carboxamide (R04037, EC 3.5.4.19). Catalysed by phosphoribosyl-AMP cyclohydrolase / phosphoribosyl-ATP pyrophosphohydrolase: hisIE.
Step 4: 5-(5-Phospho-D-ribosylaminoformimino)-1-(5-phosphoribosyl)-imidazole-4-carboxamide <=> N-(5'-Phospho-D-1'-ribulosylformimino)-5-amino-1-(5''-phospho-D-ribosyl)-4-imidazolecarboxamide (R04640, EC 5.3.1.16). Catalysed by phosphoribosylformimino-5-aminoimidazole carboxamide ribotide isomerase: hisA (K8L98_22730).
Step 5: N-(5'-Phospho-D-1'-ribulosylformimino)-5-amino-1-(5''-phospho-D-ribosyl)-4-imidazolecarboxamide => D-erythro-1-(Imidazol-4-yl)glycerol 3-phosphate. N-(5'-Phospho-D-1'-ribulosylformimino)-5-amino-1-(5''-phospho-D-ribosyl)-4-imidazolecarboxamide + L-Glutamine <=> D-erythro-1-(Imidazol-4-yl)glycerol 3-phosphate + 1-(5'-Phosphoribosyl)-5-amino-4-imidazolecarboxamide + L-Glutamate (R04558, EC 4.3.2.10). Catalysed by imidazole glycerol-phosphate synthase subunit HisF: hisF (K8L98_22725); imidazole glycerol-phosphate synthase subunit HisH: hisH (K8L98_22735).
Step 6: D-erythro-1-(Imidazol-4-yl)glycerol 3-phosphate => 3-(Imidazol-4-yl)-2-oxopropyl phosphate. D-erythro-1-(Imidazol-4-yl)glycerol 3-phosphate <=> 3-(Imidazol-4-yl)-2-oxopropyl phosphate + H2O (R03457, EC 4.2.1.19). Catalysed by imidazoleglycerol-phosphate dehydratase: hisB (K8L98_22740).
Step 7: 3-(Imidazol-4-yl)-2-oxopropyl phosphate => L-Histidinol phosphate. L-Histidinol phosphate + 2-Oxoglutarate <=> 3-(Imidazol-4-yl)-2-oxopropyl phosphate + L-Glutamate (R03243, EC 2.6.1.9). Catalysed by histidinol-phosphate aminotransferase: hisC (K8L98_16430).
Step 8: L-Histidinol phosphate => L-Histidinol. L-Histidinol phosphate + H2O <=> L-Histidinol + Orthophosphate (R03013, EC 3.1.3.15). Catalysed by histidinol-phosphatase (PHP family): K8L98_07150, K8L98_16690, hisJ (K8L98_19255), K8L98_19310.
Step 9: L-Histidinol => L-Histidinal. L-Histidinol + NAD+ <=> L-Histidinal + NADH + H+ (R03012, EC 1.1.1.23). Catalysed by histidinol dehydrogenase: hisD (K8L98_22745).
Step 10: L-Histidinal => L-Histidine. L-Histidinal + H2O + NAD+ <=> L-Histidine + NADH + H+ (R01163, EC 1.1.1.23). Catalysed by histidinol dehydrogenase: hisD.

Shikimate pathway, phosphoenolpyruvate + erythrose-4P => chorismate (module M00022, complete in this genome):
Step 1: Phosphoenolpyruvate + D-Erythrose 4-phosphate => 2-Dehydro-3-deoxy-D-arabino-heptonate 7-phosphate. Phosphoenolpyruvate + D-Erythrose 4-phosphate + H2O <=> 2-Dehydro-3-deoxy-D-arabino-heptonate 7-phosphate + Orthophosphate (R01826, EC 2.5.1.54). Catalysed by 3-deoxy-7-phosphoheptulonate synthase / chorismate mutase: K8L98_04895, K8L98_19395.
Step 2: 2-Dehydro-3-deoxy-D-arabino-heptonate 7-phosphate => 3-Dehydroquinate. 2-Dehydro-3-deoxy-D-arabino-heptonate 7-phosphate <=> 3-Dehydroquinate + Orthophosphate (R03083, EC 4.2.3.4). Catalysed by 3-dehydroquinate synthase: aroB (K8L98_16470).
Step 3: 3-Dehydroquinate => 3-Dehydroshikimate. 3-Dehydroquinate <=> 3-Dehydroshikimate + H2O (R03084, EC 4.2.1.10). Catalysed by 3-dehydroquinate dehydratase II: aroQ (K8L98_17405).
Step 4: 3-Dehydroshikimate => Shikimate. Shikimate + NADP+ <=> 3-Dehydroshikimate + NADPH + H+ (R02413, EC 1.1.1.25). Catalysed by shikimate dehydrogenase: aroE (K8L98_18075).
Step 5: Shikimate => Shikimate 3-phosphate. ATP + Shikimate <=> ADP + Shikimate 3-phosphate (R02412, EC 2.7.1.71). Catalysed by shikimate kinase: K8L98_17515.
Step 6: Shikimate 3-phosphate => 5-O-(1-Carboxyvinyl)-3-phosphoshikimate. Phosphoenolpyruvate + Shikimate 3-phosphate <=> Orthophosphate + 5-O-(1-Carboxyvinyl)-3-phosphoshikimate (R03460, EC 2.5.1.19). Catalysed by 3-phosphoshikimate 1-carboxyvinyltransferase: aroA (K8L98_16420).
Step 7: 5-O-(1-Carboxyvinyl)-3-phosphoshikimate => Chorismate. 5-O-(1-Carboxyvinyl)-3-phosphoshikimate <=> Chorismate + Orthophosphate (R01714, EC 4.2.3.5). Catalysed by chorismate synthase: aroC (K8L98_04845), aroC (K8L98_16475).

Glycolysis, core module involving three-carbon compounds (module M00002, complete in this genome):
Step 1: Glycerone phosphate <=> D-Glyceraldehyde 3-phosphate. D-Glyceraldehyde 3-phosphate <=> Glycerone phosphate (R01015, EC 5.3.1.1). Catalysed by triosephosphate isomerase (TIM): tpiA (K8L98_22630).
Step 2: D-Glyceraldehyde 3-phosphate <=> 3-Phospho-D-glyceroyl phosphate. D-Glyceraldehyde 3-phosphate + Orthophosphate + NAD+ <=> 3-Phospho-D-glyceroyl phosphate + NADH + H+ (R01061, EC 1.2.1.12, 1.2.1.59). Catalysed by glyceraldehyde 3-phosphate dehydrogenase (phosphorylating): gap (K8L98_22640); glyceraldehyde-3-phosphate dehydrogenase (NAD(P)+) (phosphorylating): K8L98_18930. Alternatively: D-Glyceraldehyde 3-phosphate + Orthophosphate + NADP+ <=> 3-Phospho-D-glyceroyl phosphate + NADPH + H+ (R01063, EC 1.2.1.59). Catalysed by glyceraldehyde-3-phosphate dehydrogenase (NAD(P)+) (phosphorylating): K8L98_18930.
Step 3: 3-Phospho-D-glyceroyl phosphate <=> 3-Phospho-D-glycerate. ATP + 3-Phospho-D-glycerate <=> ADP + 3-Phospho-D-glyceroyl phosphate (R01512, EC 2.7.2.3). Catalysed by phosphoglycerate kinase: K8L98_22635.
Step 4: 3-Phospho-D-glycerate <=> 2-Phospho-D-glycerate. 2-Phospho-D-glycerate <=> 3-Phospho-D-glycerate (R01518, EC 5.4.2.11, 5.4.2.12). Catalysed by 2,3-bisphosphoglycerate-dependent phosphoglycerate mutase: K8L98_17090; 2,3-bisphosphoglycerate-independent phosphoglycerate mutase: gpmI (K8L98_22625).
Step 5: 2-Phospho-D-glycerate <=> Phosphoenolpyruvate. 2-Phospho-D-glycerate <=> Phosphoenolpyruvate + H2O (R00658, EC 4.2.1.11). Catalysed by enolase 1/2/3: eno (K8L98_22620).
Step 6: Phosphoenolpyruvate => Pyruvate. ATP + Pyruvate <=> ADP + Phosphoenolpyruvate (R00200, EC 2.7.1.40). Catalysed by pyruvate kinase: pyk (K8L98_19010).

Ornithine biosynthesis, glutamate => ornithine (module M00028, complete in this genome):
Step 1: L-Glutamate => N-Acetyl-L-glutamate. Acetyl-CoA + L-Glutamate <=> CoA + N-Acetyl-L-glutamate (R00259, EC 2.3.1.1). Catalysed by glutamate N-acetyltransferase / amino-acid N-acetyltransferase: argJ (K8L98_05750).
Step 2: N-Acetyl-L-glutamate => N-Acetyl-L-glutamate 5-phosphate. ATP + N-Acetyl-L-glutamate <=> ADP + N-Acetyl-L-glutamate 5-phosphate (R02649, EC 2.7.2.8). Catalysed by acetylglutamate kinase: argB (K8L98_05755).
Step 3: N-Acetyl-L-glutamate 5-phosphate => N-Acetyl-L-glutamate 5-semialdehyde. N-Acetyl-L-glutamate 5-semialdehyde + Orthophosphate + NADP+ <=> N-Acetyl-L-glutamate 5-phosphate + NADPH + H+ (R03443, EC 1.2.1.38). Catalysed by N-acetyl-gamma-glutamyl-phosphate reductase: argC (K8L98_05745).
Step 4: N-Acetyl-L-glutamate 5-semialdehyde => N-Acetylornithine. N-Acetylornithine + 2-Oxoglutarate <=> N-Acetyl-L-glutamate 5-semialdehyde + L-Glutamate (R02283, EC 2.6.1.11). Catalysed by acetylornithine/N-succinyldiaminopimelate aminotransferase: K8L98_05760.
Step 5: N-Acetylornithine => L-Ornithine. N-Acetylornithine + H2O <=> Acetate + L-Ornithine (R00669, EC 3.5.1.16). Catalysed by acetylornithine deacetylase: K8L98_03115, K8L98_14370. Alternatively: N-Acetylornithine + L-Glutamate <=> L-Ornithine + N-Acetyl-L-glutamate (R02282, EC 2.3.1.35). Catalysed by glutamate N-acetyltransferase / amino-acid N-acetyltransferase: argJ.

Cysteine biosynthesis, methionine => cysteine (module M00609, complete in this genome):
Step 1: L-Methionine => S-Adenosyl-L-methionine. Orthophosphate + Diphosphate + S-Adenosyl-L-methionine <=> ATP + L-Methionine + H2O (R00177, EC 2.5.1.6). Catalysed by S-adenosylmethionine synthetase: metK (K8L98_19685).
Step 2: S-Adenosyl-L-methionine <=> S-Adenosyl-L-homocysteine (R10404, EC 2.1.1.-). Catalysed by putative AdoMet-dependent methyltransferase: K8L98_18145.
Step 3: S-Adenosyl-L-homocysteine => S-Ribosyl-L-homocysteine. S-Adenosyl-L-homocysteine + H2O <=> S-Ribosyl-L-homocysteine + Adenine (R00194, EC 3.2.2.9). Catalysed by adenosylhomocysteine nucleosidase: K8L98_15540, mtnN (K8L98_18140).
Step 4: S-Ribosyl-L-homocysteine => L-Homocysteine. S-Ribosyl-L-homocysteine <=> (S)-4,5-Dihydroxypentane-2,3-dione + L-Homocysteine (R01291, EC 4.4.1.21). Catalysed by S-ribosylhomocysteine lyase: K8L98_19855.
Step 5: L-Homocysteine => L-Cystathionine. O-Acetyl-L-serine + L-Homocysteine <=> L-Cystathionine + Acetate (R10305, EC 2.5.1.134). Catalysed by cystathionine beta-synthase (O-acetyl-L-serine): K8L98_18135.
Step 6: L-Cystathionine => L-Cysteine. L-Cystathionine + H2O <=> L-Cysteine + Ammonia + 2-Oxobutanoate (R01001, EC 4.4.1.1). Catalysed by cystathionine gamma-lyase / homocysteine desulfhydrase: K8L98_18130.

Pentose phosphate pathway, non-oxidative phase, fructose-6P => ribose-5P (module M00007, complete in this genome):
Step 1: D-Fructose 6-phosphate + D-Glyceraldehyde 3-phosphate <=> D-Erythrose 4-phosphate + D-Xylulose 5-phosphate (R01067, EC 2.2.1.1). Catalysed by transketolase: tkt (K8L98_12130).
Step 2: D-Erythrose 4-phosphate + D-Fructose 6-phosphate <=> Sedoheptulose 7-phosphate + D-Glyceraldehyde 3-phosphate. Sedoheptulose 7-phosphate + D-Glyceraldehyde 3-phosphate <=> D-Erythrose 4-phosphate + D-Fructose 6-phosphate (R08575, EC 2.2.1.2). Catalysed by transaldolase: fsa (K8L98_23865).
Step 3: Sedoheptulose 7-phosphate + D-Glyceraldehyde 3-phosphate <=> D-Ribose 5-phosphate + D-Xylulose 5-phosphate (R01641, EC 2.2.1.1). Catalysed by transketolase: tkt.
Step 4: D-Xylulose 5-phosphate <=> D-Ribulose 5-phosphate. D-Ribulose 5-phosphate <=> D-Xylulose 5-phosphate (R01529, EC 5.1.3.1). Catalysed by ribulose-phosphate 3-epimerase: rpe (K8L98_10775).
Step 5: D-Ribulose 5-phosphate <=> D-Ribose 5-phosphate. D-Ribose 5-phosphate <=> D-Ribulose 5-phosphate (R01056, EC 5.3.1.6). Catalysed by ribose 5-phosphate isomerase A: rpiA (K8L98_13055); ribose 5-phosphate isomerase B: rpiB (K8L98_11960), rpiB (K8L98_23780).

Formaldehyde assimilation, ribulose monophosphate pathway (module M00345, complete in this genome):
Step 1: D-Ribulose 5-phosphate + Formaldehyde <=> D-arabino-Hex-3-ulose 6-phosphate (R05338, EC 4.1.2.43). Catalysed by 3-hexulose-6-phosphate synthase: hxlA (K8L98_13980), K8L98_15450.
Step 2: D-arabino-Hex-3-ulose 6-phosphate <=> D-Fructose 6-phosphate (R05339, EC 5.3.1.27). Catalysed by 6-phospho-3-hexuloisomerase: hxlB (K8L98_13985), hxlB (K8L98_15445).
Step 3: D-Fructose 6-phosphate <=> D-Fructose 1,6-bisphosphate. ATP + D-Fructose 6-phosphate <=> ADP + D-Fructose 1,6-bisphosphate (R00756, EC 2.7.1.11). Catalysed by 6-phosphofructokinase 1: pfkA (K8L98_19015), K8L98_22245.
Step 4: D-Fructose 1,6-bisphosphate <=> D-Glyceraldehyde 3-phosphate. D-Fructose 1,6-bisphosphate <=> Glycerone phosphate + D-Glyceraldehyde 3-phosphate (R01068, EC 4.1.2.13). Catalysed by fructose-bisphosphate aldolase, class II: K8L98_23870.

Citrate cycle, first carbon oxidation, oxaloacetate => 2-oxoglutarate (module M00010, complete in this genome):
Step 1: Oxaloacetate + Acetyl-CoA => Citrate. Citrate + CoA <=> Acetyl-CoA + H2O + Oxaloacetate (R00351, EC 2.3.3.1, 2.3.3.5). Catalysed by citrate synthase: K8L98_14910, citZ (K8L98_18990).
Step 2: Citrate => Isocitrate. Citrate <=> cis-Aconitate + H2O (R01325, EC 4.2.1.3). Catalysed by aconitate hydratase: acnA (K8L98_12310). Then: Isocitrate <=> cis-Aconitate + H2O (R01900, EC 4.2.1.3). Catalysed by aconitate hydratase: acnA. Alternatively: Citrate <=> Isocitrate (R01324, EC 4.2.1.3). Catalysed by aconitate hydratase: acnA.
Step 3: Isocitrate => 2-Oxoglutarate. Isocitrate + NADP+ <=> Oxalosuccinate + NADPH + H+ (R01899, EC 1.1.1.42). Catalysed by isocitrate dehydrogenase: icd (K8L98_18985). Then: Oxalosuccinate <=> 2-Oxoglutarate + CO2 (R00268, EC 1.1.1.42). Catalysed by isocitrate dehydrogenase: icd. Alternatively: Isocitrate + NADP+ <=> 2-Oxoglutarate + CO2 + NADPH + H+ (R00267, EC 1.1.1.42). Catalysed by isocitrate dehydrogenase: icd.

Proline biosynthesis, glutamate => proline (module M00015, complete in this genome):
Step 1: L-Glutamate => L-Glutamyl 5-phosphate. ATP + L-Glutamate <=> ADP + L-Glutamyl 5-phosphate (R00239, EC 2.7.2.11). Catalysed by glutamate 5-kinase: proB (K8L98_02435), proB (K8L98_07290).
Step 2: L-Glutamyl 5-phosphate => L-Glutamate 5-semialdehyde. L-Glutamate 5-semialdehyde + Orthophosphate + NADP+ <=> L-Glutamyl 5-phosphate + NADPH + H+ (R03313, EC 1.2.1.41). Catalysed by glutamate-5-semialdehyde dehydrogenase: K8L98_02440, K8L98_07295.
Step 3: L-Glutamate 5-semialdehyde => (S)-1-Pyrroline-5-carboxylate. L-Glutamate 5-semialdehyde <=> (S)-1-Pyrroline-5-carboxylate + H2O (R03314). Non-enzymatic.
Step 4: (S)-1-Pyrroline-5-carboxylate => L-Proline. L-Proline + NADP+ <=> (S)-1-Pyrroline-5-carboxylate + NADPH + H+ (R01251, EC 1.5.1.2). Catalysed by pyrroline-5-carboxylate reductase: proC (K8L98_02430), proC (K8L98_04555), proC (K8L98_17055).

Arginine biosynthesis, ornithine => arginine (module M00844, complete in this genome):
Step 1: Carbamoyl phosphate + L-Ornithine => L-Citrulline. Carbamoyl phosphate + L-Ornithine <=> Orthophosphate + L-Citrulline (R01398, EC 2.1.3.3). Catalysed by ornithine carbamoyltransferase: argF (K8L98_05775).
Step 2: L-Citrulline + L-Aspartate => N-(L-Arginino)succinate. ATP + L-Citrulline + L-Aspartate <=> AMP + Diphosphate + N-(L-Arginino)succinate (R01954, EC 6.3.4.5). Catalysed by argininosuccinate synthase: K8L98_19150.
Step 3: N-(L-Arginino)succinate => L-Arginine + Fumarate. N-(L-Arginino)succinate <=> Fumarate + L-Arginine (R01086, EC 4.3.2.1). Catalysed by argininosuccinate lyase: argH (K8L98_07010), argH (K8L98_19145).

Cysteine biosynthesis, serine => cysteine (module M00021, complete in this genome):
Step 1: L-Serine => O-Acetyl-L-serine. L-Serine + Acetyl-CoA <=> O-Acetyl-L-serine + CoA (R00586, EC 2.3.1.30). Catalysed by serine O-acetyltransferase: cysE (K8L98_00635).
Step 2: O-Acetyl-L-serine + Hydrogen sulfide => L-Cysteine. O-Acetyl-L-serine + Hydrogen sulfide <=> L-Cysteine + Acetate (R00897, EC 2.5.1.47). Catalysed by cysteine synthase: cysK (K8L98_00460), cysK (K8L98_19530).

Lysine biosynthesis, succinyl-DAP pathway, aspartate => lysine (module M00016, partly present):
Step 1: L-Aspartate => 4-Phospho-L-aspartate. Reaction R00480 (dapG, K8L98_13500, K8L98_18750), as in step 1 of module M00525.
Step 2: 4-Phospho-L-aspartate => L-Aspartate 4-semialdehyde. Reaction R02291 (asd), as in step 2 of module M00525.
Step 3: L-Aspartate 4-semialdehyde => (2S,4S)-4-Hydroxy-2,3,4,5-tetrahydrodipicolinate. Reaction R10147 (dapA), as in step 3 of module M00525.
Step 4: (2S,4S)-4-Hydroxy-2,3,4,5-tetrahydrodipicolinate => 2,3,4,5-Tetrahydrodipicolinate. Reaction R04198 (dapB), as in step 4 of module M00525. Alternatively: Reaction R04199 (dapB), as in step 4 of module M00525.
Step 5: 2,3,4,5-Tetrahydrodipicolinate => N-Succinyl-2-L-amino-6-oxoheptanedioate. Reaction R04365. No gene is listed for this step.
Step 6: N-Succinyl-2-L-amino-6-oxoheptanedioate => N-Succinyl-LL-2,6-diaminoheptanedioate. N-Succinyl-LL-2,6-diaminoheptanedioate + 2-Oxoglutarate <=> N-Succinyl-2-L-amino-6-oxoheptanedioate + L-Glutamate (R04475, EC 2.6.1.17). Catalysed by acetylornithine/N-succinyldiaminopimelate aminotransferase: K8L98_05760.
Step 7: N-Succinyl-LL-2,6-diaminoheptanedioate => LL-2,6-Diaminoheptanedioate. N-Succinyl-LL-2,6-diaminoheptanedioate + H2O <=> Succinate + LL-2,6-Diaminoheptanedioate (R02734, EC 3.5.1.18). Catalysed by succinyl-diaminopimelate desuccinylase: K8L98_14850, pepV (K8L98_19540).
Step 8: LL-2,6-Diaminoheptanedioate => meso-2,6-Diaminoheptanedioate. Reaction R02735 (dapF), as in step 8 of module M00525.
Step 9: meso-2,6-Diaminoheptanedioate => L-Lysine. Reaction R00451 (lysA), as in step 9 of module M00525.

Tryptophan biosynthesis, chorismate => tryptophan (module M00023, partly present):
Step 1: Chorismate => Anthranilate. Chorismate + Ammonia <=> Anthranilate + Pyruvate + H2O (R00985, EC 4.1.3.27). Catalysed by anthranilate synthase component I: trpE (K8L98_16460). Alternatively: Chorismate + L-Glutamine <=> Anthranilate + Pyruvate + L-Glutamate (R00986, EC 4.1.3.27). Catalysed by anthranilate synthase component I: trpE.
Step 2: Anthranilate => N-(5-Phospho-D-ribosyl)anthranilate. N-(5-Phospho-D-ribosyl)anthranilate + Diphosphate <=> Anthranilate + 5-Phospho-alpha-D-ribose 1-diphosphate (R01073, EC 2.4.2.18). Catalysed by anthranilate phosphoribosyltransferase: trpD (K8L98_16455).
Step 3: N-(5-Phospho-D-ribosyl)anthranilate <=> 1-(2-Carboxyphenylamino)-1-deoxy-D-ribulose 5-phosphate (R03509, EC 5.3.1.24). Catalysed by phosphoribosylanthranilate isomerase: K8L98_16445.
Step 4: 1-(2-Carboxyphenylamino)-1-deoxy-D-ribulose 5-phosphate => Indoleglycerol phosphate. 1-(2-Carboxyphenylamino)-1-deoxy-D-ribulose 5-phosphate <=> Indoleglycerol phosphate + CO2 + H2O (R03508, EC 4.1.1.48). Catalysed by indole-3-glycerol phosphate synthase: trpC (K8L98_16450).
Step 5: Indoleglycerol phosphate => L-Tryptophan. L-Serine + Indoleglycerol phosphate <=> L-Tryptophan + D-Glyceraldehyde 3-phosphate + H2O (R02722, EC 4.2.1.20). Catalysed by tryptophan synthase alpha chain: trpA (K8L98_16435); tryptophan synthase beta chain: trpB (K8L98_16440).

Phenylalanine biosynthesis, chorismate => phenylpyruvate => phenylalanine (module M00024, partly present):
Step 1: Chorismate <=> Prephenate (R01715, EC 5.4.99.5). Catalysed by chorismate mutase: aroH (K8L98_16465); chorismate mutase: K8L98_18435; 3-deoxy-7-phosphoheptulonate synthase / chorismate mutase: K8L98_04895, K8L98_19395.
Step 2: Prephenate => Phenylpyruvate. Prephenate <=> Phenylpyruvate + H2O + CO2 (R01373, EC 4.2.1.51). Catalysed by prephenate dehydratase: pheA (K8L98_18430).
Step 3: Phenylpyruvate => L-Phenylalanine. L-Phenylalanine + 2-Oxoglutarate <=> Phenylpyruvate + L-Glutamate (R00694, EC 2.6.1.1, 2.6.1.9). Catalysed by aspartate aminotransferase: K8L98_16290; histidinol-phosphate aminotransferase: hisC.

Tyrosine biosynthesis, chorismate => HPP => tyrosine (module M00025, partly present):
Step 1: Chorismate => Prephenate. Reaction R01715 (aroH, K8L98_18435, K8L98_04895, K8L98_19395), as in step 1 of module M00024.
Step 2: Prephenate => 3-(4-Hydroxyphenyl)pyruvate. Prephenate + NAD+ <=> 3-(4-Hydroxyphenyl)pyruvate + CO2 + NADH + H+ (R01728, EC 1.3.1.12). Catalysed by prephenate dehydrogenase: K8L98_16425.
Step 3: 3-(4-Hydroxyphenyl)pyruvate => L-Tyrosine. L-Tyrosine + 2-Oxoglutarate <=> 3-(4-Hydroxyphenyl)pyruvate + L-Glutamate (R00734, EC 2.6.1.1, 2.6.1.9). Catalysed by aspartate aminotransferase: K8L98_16290; histidinol-phosphate aminotransferase: hisC.

Isoleucine biosynthesis, pyruvate => 2-oxobutanoate (module M00535, partly present):
Step 1: Pyruvate => (R)-2-Methylmalate. Reaction R07399. No gene is listed for this step.
Step 2: (R)-2-Methylmalate => 2-Methylmaleate. (R)-2-Methylmalate <=> 2-Methylmaleate + H2O (R03896, EC 4.2.1.35). Catalysed by 3-isopropylmalate/(R)-2-methylmalate dehydratase large subunit: leuC (K8L98_18650); 3-isopropylmalate/(R)-2-methylmalate dehydratase small subunit: leuD (K8L98_18645).
Step 3: 2-Methylmaleate => D-erythro-3-Methylmalate. 2-Methylmaleate + H2O <=> D-erythro-3-Methylmalate (R03898, EC 4.2.1.35). Catalysed by 3-isopropylmalate/(R)-2-methylmalate dehydratase large subunit: leuC; 3-isopropylmalate/(R)-2-methylmalate dehydratase small subunit: leuD.
Step 4: D-erythro-3-Methylmalate => 2-Oxobutanoate. 2-Oxobutanoate + CO2 + NADH + H+ <=> D-erythro-3-Methylmalate + NAD+ (R00994, EC 1.1.1.85). Catalysed by 3-isopropylmalate dehydrogenase: leuB (K8L98_18655).

Serine biosynthesis, glycerate-3P => serine (module M00020, partly present):
Step 1: 3-Phospho-D-glycerate <=> 3-Phosphonooxypyruvate. 3-Phospho-D-glycerate + NAD+ <=> 3-Phosphonooxypyruvate + NADH + H+ (R01513, EC 1.1.1.95). Catalysed by D-3-phosphoglycerate dehydrogenase / 2-oxoglutarate reductase: K8L98_06665, serA (K8L98_16680).
Step 2: 3-Phosphonooxypyruvate <=> O-Phospho-L-serine. O-Phospho-L-serine + 2-Oxoglutarate <=> 3-Phosphonooxypyruvate + L-Glutamate (R04173, EC 2.6.1.52). Catalysed by phosphoserine aminotransferase: serC (K8L98_05040).
Step 3: O-Phospho-L-serine => L-Serine. Reaction R00582. No gene is listed for this step.

Further reactions:
N-Acetyl-L-citrulline => L-Citrulline. N-Acetyl-L-citrulline + H2O <=> Acetate + L-Citrulline (R09107, EC 3.5.1.16). Catalysed by acetylornithine deacetylase: K8L98_03115, K8L98_14370.
L-Threonine => 2-Oxobutanoate. L-Threonine <=> 2-Oxobutanoate + Ammonia (R00996, EC 4.3.1.19). Catalysed by threonine dehydratase: ilvA (K8L98_15820).
L-Arginine => L-Ornithine + Urea. L-Arginine + H2O <=> L-Ornithine + Urea (R00551, EC 3.5.3.1). Catalysed by arginase: rocF (K8L98_01040).
O-Phospho-L-homoserine => L-Threonine. O-Phospho-L-homoserine + H2O <=> L-Threonine + Orthophosphate (R01466, EC 4.2.3.1). Catalysed by threonine synthase: K8L98_06245, thrC (K8L98_21490).
L-Arogenate => L-Phenylalanine. L-Arogenate <=> L-Phenylalanine + H2O + CO2 (R00691, EC 4.2.1.51). Catalysed by prephenate dehydratase: pheA.
D-Ribose 5-phosphate => 5-Phospho-alpha-D-ribose 1-diphosphate. ATP + D-Ribose 5-phosphate <=> AMP + 5-Phospho-alpha-D-ribose 1-diphosphate (R01049, EC 2.7.6.1). Catalysed by ribose-phosphate pyrophosphokinase: K8L98_00340.
L-Aspartate 4-semialdehyde => L-2,4-Diaminobutanoate. L-Glutamate + L-Aspartate 4-semialdehyde <=> 2-Oxoglutarate + L-2,4-Diaminobutanoate (R06977, EC 2.6.1.76). Catalysed by diaminobutyrate-2-oxoglutarate transaminase: K8L98_13580.
Pyruvate => Oxaloacetate. ATP + Pyruvate + HCO3- <=> ADP + Orthophosphate + Oxaloacetate (R00344, EC 6.4.1.1). Catalysed by pyruvate carboxylase: pyc (K8L98_10245).
3-Methyl-2-oxobutanoic acid => alpha-Isopropylmalate. alpha-Isopropylmalate + CoA <=> Acetyl-CoA + 3-Methyl-2-oxobutanoic acid + H2O (R01213, EC 2.3.3.13). Catalysed by 2-isopropylmalate synthase: K8L98_11690, K8L98_18660.
alpha-Isopropylmalate => (2R,3S)-3-Isopropylmalate. (2R,3S)-3-Isopropylmalate <=> alpha-Isopropylmalate (R10170, EC 4.2.1.33). Catalysed by 3-isopropylmalate/(R)-2-methylmalate dehydratase large subunit: leuC; 3-isopropylmalate/(R)-2-methylmalate dehydratase small subunit: leuD.
(2R,3S)-3-Isopropylmalate => 4-Methyl-2-oxopentanoate. (2R,3S)-3-Isopropylmalate + NAD+ <=> 4-Methyl-2-oxopentanoate + CO2 + NADH + H+ (R10052, EC 1.1.1.85). Catalysed by 3-isopropylmalate dehydrogenase: leuB.
L-Aspartate <=> Oxaloacetate. L-Aspartate + 2-Oxoglutarate <=> Oxaloacetate + L-Glutamate (R00355, EC 2.6.1.1). Catalysed by aspartate aminotransferase: K8L98_16290.
L-Aspartate => L-Asparagine. ATP + L-Aspartate + L-Glutamine + H2O <=> AMP + Diphosphate + L-Asparagine + L-Glutamate (R00578, EC 6.3.5.4). Catalysed by asparagine synthase (glutamine-hydrolysing): asnB (K8L98_05565), K8L98_13345, asnB (K8L98_19680).
L-Glutamate => L-Glutamine. ATP + L-Glutamate + Ammonia <=> ADP + Orthophosphate + L-Glutamine (R00253, EC 6.3.1.2). Catalysed by glutamine synthetase: glnA (K8L98_12050).
L-Glutamine => L-Glutamate. 2 L-Glutamate + NADP+ <=> L-Glutamine + 2-Oxoglutarate + NADPH + H+ (R00114, EC 1.4.1.13). Catalysed by glutamate synthase (NADPH) large chain: K8L98_03495; glutamate synthase (NADPH) small chain: K8L98_09735.
Glycine <=> L-Serine. 5,10-Methylenetetrahydrofolate + Glycine + H2O <=> Tetrahydrofolate + L-Serine (R00945, EC 2.1.2.1). Catalysed by glycine hydroxymethyltransferase: K8L98_23770.
L-Serine => Pyruvate. L-Serine <=> Pyruvate + Ammonia (R00220, EC 4.3.1.17, 4.3.1.19). Catalysed by L-serine dehydratase: sdaAB (K8L98_10805), sdaAA (K8L98_10810); threonine dehydratase: ilvA.
(S)-1-Pyrroline-5-carboxylate => L-Proline. L-Proline + NAD+ <=> (S)-1-Pyrroline-5-carboxylate + NADH + H+ (R01248, EC 1.5.1.2). Catalysed by pyrroline-5-carboxylate reductase: proC.
O-Phospho-L-serine => L-Cysteine. O-Phospho-L-serine + Hydrogen sulfide <=> L-Cysteine + Orthophosphate (R07274, EC 2.5.1.47). Catalysed by cysteine synthase: cysK.
L-Histidinol => L-Histidine. L-Histidinol + 2 NAD+ + H2O <=> L-Histidine + 2 NADH + 2 H+ (R01158, EC 1.1.1.23). Catalysed by histidinol dehydrogenase: hisD.
L-Leucine <=> 4-Methyl-2-oxopentanoate. L-Leucine + 2-Oxoglutarate <=> 4-Methyl-2-oxopentanoate + L-Glutamate (R01090, EC 2.6.1.42). Catalysed by branched-chain amino acid aminotransferase: ilvE.

Modules complete in this genome:
Valine/isoleucine biosynthesis, pyruvate => valine / 2-oxobutanoate => isoleucine (M00019)
Cysteine biosynthesis, serine => cysteine (M00021)
Shikimate pathway, phosphoenolpyruvate + erythrose-4P => chorismate (M00022)
Histidine biosynthesis, PRPP => histidine (M00026)
Ornithine biosynthesis, glutamate => ornithine (M00028)
Formaldehyde assimilation, ribulose monophosphate pathway (M00345)
Citrate cycle, first carbon oxidation, oxaloacetate => 2-oxoglutarate (M00010)
Glycolysis, core module involving three-carbon compounds (M00002)
PRPP biosynthesis, ribose-5P => PRPP (M00005)
Lysine biosynthesis, acetyl-DAP pathway, aspartate => lysine (M00525)
Pentose phosphate pathway, non-oxidative phase, fructose-6P => ribose-5P (M00007)
Proline biosynthesis, glutamate => proline (M00015)
Methionine biosynthesis, aspartate => homoserine => methionine (M00017)
Threonine biosynthesis, aspartate => homoserine => threonine (M00018)
Isoleucine biosynthesis, threonine => 2-oxobutanoate => isoleucine (M00570)
Pentose phosphate pathway, archaea, fructose-6P => ribose-5P (M00580)
Leucine biosynthesis, 2-oxoisovalerate => 2-oxoisocaproate (M00432)
Cysteine biosynthesis, methionine => cysteine (M00609)
Arginine biosynthesis, ornithine => arginine (M00844)
